Reactions with no subsystem in Escherichia coli str. K-12 substr. MG1655 (part 13 of 92)
Subsystem of iML1515_TRBA (SchubertP/DeleteriousGenes), a genome-scale metabolic model of Escherichia coli str. K-12 substr. MG1655. It holds 7191 reactions and 153 genes.

reaction | equation | compartment | EC | gene rule | PMID
reverse use variable for UACGAMtex | 1000 flux reverse coupling for R_UACGAMtex → 1000 ∆rG' reverse coupling for R_UACGAMtex + simultaneous use for R_UACGAMtex | cytosol | - | - | -
transformed Gibbs energy of reaction for UACGAMtex | ∆rG' for R_UACGAMtex + ∆rG' reverse coupling for R_UACGAMtex ⇌ ∆rG' forward coupling for R_UACGAMtex | cytosol | - | - | -
forward use variable for UACGAMtex | 1000 flux forward coupling for R_UACGAMtex → 1000 ∆rG' forward coupling for R_UACGAMtex + simultaneous use for R_UACGAMtex | cytosol | - | - | -
reverse use variable for UDPACGALtex | 1000 flux reverse coupling for R_UDPACGALtex → 1000 ∆rG' reverse coupling for R_UDPACGALtex + simultaneous use for R_UDPACGALtex | cytosol | - | - | -
transformed Gibbs energy of reaction for UDPACGALtex | ∆rG' for R_UDPACGALtex + ∆rG' reverse coupling for R_UDPACGALtex ⇌ ∆rG' forward coupling for R_UDPACGALtex | cytosol | - | - | -
forward use variable for UDPACGALtex | 1000 flux forward coupling for R_UDPACGALtex → 1000 ∆rG' forward coupling for R_UDPACGALtex + simultaneous use for R_UDPACGALtex | cytosol | - | - | -
forward use variable for AM4PCP | 1000 flux forward coupling for R_AM4PCP → 1000 ∆rG' forward coupling for R_AM4PCP | cytosol | - | - | -
transformed Gibbs energy of reaction for AM4PCP | ∆rG' for R_AM4PCP ⇌ ∆rG' forward coupling for R_AM4PCP | cytosol | - | - | -
forward use variable for AM3PA | 1000 flux forward coupling for R_AM3PA → 1000 ∆rG' forward coupling for R_AM3PA | cytosol | - | - | -
transformed Gibbs energy of reaction for AM3PA | ∆rG' for R_AM3PA ⇌ ∆rG' forward coupling for R_AM3PA | cytosol | - | - | -
forward use variable for UM4PCP | 1000 flux forward coupling for R_UM4PCP → 1000 ∆rG' forward coupling for R_UM4PCP | cytosol | - | - | -
transformed Gibbs energy of reaction for UM4PCP | ∆rG' for R_UM4PCP ⇌ ∆rG' forward coupling for R_UM4PCP | cytosol | - | - | -
forward use variable for NTRIR4pp | 1000 flux forward coupling for R_NTRIR4pp → 1000 ∆rG' forward coupling for R_NTRIR4pp | cytosol | - | - | -
transformed Gibbs energy of reaction for NTRIR4pp | ∆rG' for R_NTRIR4pp ⇌ ∆rG' forward coupling for R_NTRIR4pp | cytosol | - | - | -
forward use variable for NTRIR3pp | 1000 flux forward coupling for R_NTRIR3pp → 1000 ∆rG' forward coupling for R_NTRIR3pp | cytosol | - | - | -
transformed Gibbs energy of reaction for NTRIR3pp | ∆rG' for R_NTRIR3pp ⇌ ∆rG' forward coupling for R_NTRIR3pp | cytosol | - | - | -
forward use variable for AGM3PA | 1000 flux forward coupling for R_AGM3PA → 1000 ∆rG' forward coupling for R_AGM3PA | cytosol | - | - | -
transformed Gibbs energy of reaction for AGM3PA | ∆rG' for R_AGM3PA ⇌ ∆rG' forward coupling for R_AGM3PA | cytosol | - | - | -
reverse use variable for SO3tex | 1000 flux reverse coupling for R_SO3tex → 1000 ∆rG' reverse coupling for R_SO3tex + simultaneous use for R_SO3tex | cytosol | - | - | -
transformed Gibbs energy of reaction for SO3tex | ∆rG' for R_SO3tex + ∆rG' reverse coupling for R_SO3tex ⇌ ∆rG' forward coupling for R_SO3tex | cytosol | - | - | -
forward use variable for SO3tex | 1000 flux forward coupling for R_SO3tex → 1000 ∆rG' forward coupling for R_SO3tex + simultaneous use for R_SO3tex | cytosol | - | - | -
reverse use variable for TCYNTtex | 1000 flux reverse coupling for R_TCYNTtex → 1000 ∆rG' reverse coupling for R_TCYNTtex + simultaneous use for R_TCYNTtex | cytosol | - | - | -
transformed Gibbs energy of reaction for TCYNTtex | ∆rG' for R_TCYNTtex + ∆rG' reverse coupling for R_TCYNTtex ⇌ ∆rG' forward coupling for R_TCYNTtex | cytosol | - | - | -
forward use variable for TCYNTtex | 1000 flux forward coupling for R_TCYNTtex → 1000 ∆rG' forward coupling for R_TCYNTtex + simultaneous use for R_TCYNTtex | cytosol | - | - | -
forward use variable for ACANTHAT | 1000 flux forward coupling for R_ACANTHAT → 1000 ∆rG' forward coupling for R_ACANTHAT | cytosol | - | - | -
transformed Gibbs energy of reaction for ACANTHAT | ∆rG' for R_ACANTHAT ⇌ ∆rG' forward coupling for R_ACANTHAT | cytosol | - | - | -
reverse use variable for 3UMPtex | 1000 flux reverse coupling for R_3UMPtex → 1000 ∆rG' reverse coupling for R_3UMPtex + simultaneous use for R_3UMPtex | cytosol | - | - | -
transformed Gibbs energy of reaction for 3UMPtex | ∆rG' for R_3UMPtex + ∆rG' reverse coupling for R_3UMPtex ⇌ ∆rG' forward coupling for R_3UMPtex | cytosol | - | - | -
forward use variable for 3UMPtex | 1000 flux forward coupling for R_3UMPtex → 1000 ∆rG' forward coupling for R_3UMPtex + simultaneous use for R_3UMPtex | cytosol | - | - | -
forward use variable for MSO3abcpp | 1000 flux forward coupling for R_MSO3abcpp → 1000 ∆rG' forward coupling for R_MSO3abcpp | cytosol | - | - | -
transformed Gibbs energy of reaction for MSO3abcpp | ∆rG' for R_MSO3abcpp ⇌ ∆rG' forward coupling for R_MSO3abcpp | cytosol | - | - | -
reverse use variable for MSO3tex | 1000 flux reverse coupling for R_MSO3tex → 1000 ∆rG' reverse coupling for R_MSO3tex + simultaneous use for R_MSO3tex | cytosol | - | - | -
transformed Gibbs energy of reaction for MSO3tex | ∆rG' for R_MSO3tex + ∆rG' reverse coupling for R_MSO3tex ⇌ ∆rG' forward coupling for R_MSO3tex | cytosol | - | - | -
forward use variable for MSO3tex | 1000 flux forward coupling for R_MSO3tex → 1000 ∆rG' forward coupling for R_MSO3tex + simultaneous use for R_MSO3tex | cytosol | - | - | -
forward use variable for TDP | 1000 flux forward coupling for R_TDP → 1000 ∆rG' forward coupling for R_TDP | cytosol | - | - | -
transformed Gibbs energy of reaction for TDP | ∆rG' for R_TDP ⇌ ∆rG' forward coupling for R_TDP | cytosol | - | - | -
forward use variable for 3PEPTabcpp | 1000 flux forward coupling for R_3PEPTabcpp → 1000 ∆rG' forward coupling for R_3PEPTabcpp | cytosol | - | - | -
transformed Gibbs energy of reaction for 3PEPTabcpp | ∆rG' for R_3PEPTabcpp ⇌ ∆rG' forward coupling for R_3PEPTabcpp | cytosol | - | - | -
forward use variable for 4PEPTabcpp | 1000 flux forward coupling for R_4PEPTabcpp → 1000 ∆rG' forward coupling for R_4PEPTabcpp | cytosol | - | - | -
transformed Gibbs energy of reaction for 4PEPTabcpp | ∆rG' for R_4PEPTabcpp ⇌ ∆rG' forward coupling for R_4PEPTabcpp | cytosol | - | - | -
reverse use variable for 3GMPtex | 1000 flux reverse coupling for R_3GMPtex → 1000 ∆rG' reverse coupling for R_3GMPtex + simultaneous use for R_3GMPtex | cytosol | - | - | -
transformed Gibbs energy of reaction for 3GMPtex | ∆rG' for R_3GMPtex + ∆rG' reverse coupling for R_3GMPtex ⇌ ∆rG' forward coupling for R_3GMPtex | cytosol | - | - | -
forward use variable for 3GMPtex | 1000 flux forward coupling for R_3GMPtex → 1000 ∆rG' forward coupling for R_3GMPtex + simultaneous use for R_3GMPtex | cytosol | - | - | -
reverse use variable for FALDtpp | 1000 flux reverse coupling for R_FALDtpp → 1000 ∆rG' reverse coupling for R_FALDtpp + simultaneous use for R_FALDtpp | cytosol | - | - | -
transformed Gibbs energy of reaction for FALDtpp | ∆rG' for R_FALDtpp + ∆rG' reverse coupling for R_FALDtpp ⇌ ∆rG' forward coupling for R_FALDtpp | cytosol | - | - | -
forward use variable for FALDtpp | 1000 flux forward coupling for R_FALDtpp → 1000 ∆rG' forward coupling for R_FALDtpp + simultaneous use for R_FALDtpp | cytosol | - | - | -
forward use variable for AGM3Pt2pp | 1000 flux forward coupling for R_AGM3Pt2pp → 1000 ∆rG' forward coupling for R_AGM3Pt2pp | cytosol | - | - | -
transformed Gibbs energy of reaction for AGM3Pt2pp | ∆rG' for R_AGM3Pt2pp ⇌ ∆rG' forward coupling for R_AGM3Pt2pp | cytosol | - | - | -
reverse use variable for SO4tex | 1000 flux reverse coupling for R_SO4tex → 1000 ∆rG' reverse coupling for R_SO4tex + simultaneous use for R_SO4tex | cytosol | - | - | -
transformed Gibbs energy of reaction for SO4tex | ∆rG' for R_SO4tex + ∆rG' reverse coupling for R_SO4tex ⇌ ∆rG' forward coupling for R_SO4tex | cytosol | - | - | -
forward use variable for SO4tex | 1000 flux forward coupling for R_SO4tex → 1000 ∆rG' forward coupling for R_SO4tex + simultaneous use for R_SO4tex | cytosol | - | - | -
forward use variable for AGM4Pt2pp | 1000 flux forward coupling for R_AGM4Pt2pp → 1000 ∆rG' forward coupling for R_AGM4Pt2pp | cytosol | - | - | -
transformed Gibbs energy of reaction for AGM4Pt2pp | ∆rG' for R_AGM4Pt2pp ⇌ ∆rG' forward coupling for R_AGM4Pt2pp | cytosol | - | - | -
forward use variable for AGMt2pp | 1000 flux forward coupling for R_AGMt2pp → 1000 ∆rG' forward coupling for R_AGMt2pp | cytosol | - | - | -
transformed Gibbs energy of reaction for AGMt2pp | ∆rG' for R_AGMt2pp ⇌ ∆rG' forward coupling for R_AGMt2pp | cytosol | - | - | -
forward use variable for DAPAL | 1000 flux forward coupling for R_DAPAL → 1000 ∆rG' forward coupling for R_DAPAL | cytosol | - | - | -
transformed Gibbs energy of reaction for DAPAL | ∆rG' for R_DAPAL ⇌ ∆rG' forward coupling for R_DAPAL | cytosol | - | - | -
forward use variable for AMPTASECG | 1000 flux forward coupling for R_AMPTASECG → 1000 ∆rG' forward coupling for R_AMPTASECG | cytosol | - | - | -
transformed Gibbs energy of reaction for AMPTASECG | ∆rG' for R_AMPTASECG ⇌ ∆rG' forward coupling for R_AMPTASECG | cytosol | - | - | -
reverse use variable for DOPAtex | 1000 flux reverse coupling for R_DOPAtex → 1000 ∆rG' reverse coupling for R_DOPAtex + simultaneous use for R_DOPAtex | cytosol | - | - | -
transformed Gibbs energy of reaction for DOPAtex | ∆rG' for R_DOPAtex + ∆rG' reverse coupling for R_DOPAtex ⇌ ∆rG' forward coupling for R_DOPAtex | cytosol | - | - | -
forward use variable for DOPAtex | 1000 flux forward coupling for R_DOPAtex → 1000 ∆rG' forward coupling for R_DOPAtex + simultaneous use for R_DOPAtex | cytosol | - | - | -
reverse use variable for 4HOXPACDtex | 1000 flux reverse coupling for R_4HOXPACDtex → 1000 ∆rG' reverse coupling for R_4HOXPACDtex + simultaneous use for R_4HOXPACDtex | cytosol | - | - | -
transformed Gibbs energy of reaction for 4HOXPACDtex | ∆rG' for R_4HOXPACDtex + ∆rG' reverse coupling for R_4HOXPACDtex ⇌ ∆rG' forward coupling for R_4HOXPACDtex | cytosol | - | - | -
forward use variable for 4HOXPACDtex | 1000 flux forward coupling for R_4HOXPACDtex → 1000 ∆rG' forward coupling for R_4HOXPACDtex + simultaneous use for R_4HOXPACDtex | cytosol | - | - | -
forward use variable for LACZpp | 1000 flux forward coupling for R_LACZpp → 1000 ∆rG' forward coupling for R_LACZpp | cytosol | - | - | -
transformed Gibbs energy of reaction for LACZpp | ∆rG' for R_LACZpp ⇌ ∆rG' forward coupling for R_LACZpp | cytosol | - | - | -
reverse use variable for SPMDtex | 1000 flux reverse coupling for R_SPMDtex → 1000 ∆rG' reverse coupling for R_SPMDtex + simultaneous use for R_SPMDtex | cytosol | - | - | -
transformed Gibbs energy of reaction for SPMDtex | ∆rG' for R_SPMDtex + ∆rG' reverse coupling for R_SPMDtex ⇌ ∆rG' forward coupling for R_SPMDtex | cytosol | - | - | -
forward use variable for SPMDtex | 1000 flux forward coupling for R_SPMDtex → 1000 ∆rG' forward coupling for R_SPMDtex + simultaneous use for R_SPMDtex | cytosol | - | - | -
forward use variable for GPDDA1pp | 1000 flux forward coupling for R_GPDDA1pp → 1000 ∆rG' forward coupling for R_GPDDA1pp | cytosol | - | - | -
transformed Gibbs energy of reaction for GPDDA1pp | ∆rG' for R_GPDDA1pp ⇌ ∆rG' forward coupling for R_GPDDA1pp | cytosol | - | - | -
forward use variable for GPDDA5pp | 1000 flux forward coupling for R_GPDDA5pp → 1000 ∆rG' forward coupling for R_GPDDA5pp | cytosol | - | - | -
transformed Gibbs energy of reaction for GPDDA5pp | ∆rG' for R_GPDDA5pp ⇌ ∆rG' forward coupling for R_GPDDA5pp | cytosol | - | - | -
reverse use variable for ETHAtex | 1000 flux reverse coupling for R_ETHAtex → 1000 ∆rG' reverse coupling for R_ETHAtex + simultaneous use for R_ETHAtex | cytosol | - | - | -
transformed Gibbs energy of reaction for ETHAtex | ∆rG' for R_ETHAtex + ∆rG' reverse coupling for R_ETHAtex ⇌ ∆rG' forward coupling for R_ETHAtex | cytosol | - | - | -
forward use variable for ETHAtex | 1000 flux forward coupling for R_ETHAtex → 1000 ∆rG' forward coupling for R_ETHAtex + simultaneous use for R_ETHAtex | cytosol | - | - | -
reverse use variable for G3PStex | 1000 flux reverse coupling for R_G3PStex → 1000 ∆rG' reverse coupling for R_G3PStex + simultaneous use for R_G3PStex | cytosol | - | - | -
transformed Gibbs energy of reaction for G3PStex | ∆rG' for R_G3PStex + ∆rG' reverse coupling for R_G3PStex ⇌ ∆rG' forward coupling for R_G3PStex | cytosol | - | - | -
forward use variable for G3PStex | 1000 flux forward coupling for R_G3PStex → 1000 ∆rG' forward coupling for R_G3PStex + simultaneous use for R_G3PStex | cytosol | - | - | -
forward use variable for PTHRpp | 1000 flux forward coupling for R_PTHRpp → 1000 ∆rG' forward coupling for R_PTHRpp | cytosol | - | - | -
transformed Gibbs energy of reaction for PTHRpp | ∆rG' for R_PTHRpp ⇌ ∆rG' forward coupling for R_PTHRpp | cytosol | - | - | -
forward use variable for FLVR | 1000 flux forward coupling for R_FLVR → 1000 ∆rG' forward coupling for R_FLVR | cytosol | - | - | -
transformed Gibbs energy of reaction for FLVR | ∆rG' for R_FLVR ⇌ ∆rG' forward coupling for R_FLVR | cytosol | - | - | -
reverse use variable for SUCCtex | 1000 flux reverse coupling for R_SUCCtex → 1000 ∆rG' reverse coupling for R_SUCCtex + simultaneous use for R_SUCCtex | cytosol | - | - | -
transformed Gibbs energy of reaction for SUCCtex | ∆rG' for R_SUCCtex + ∆rG' reverse coupling for R_SUCCtex ⇌ ∆rG' forward coupling for R_SUCCtex | cytosol | - | - | -
forward use variable for SUCCtex | 1000 flux forward coupling for R_SUCCtex → 1000 ∆rG' forward coupling for R_SUCCtex + simultaneous use for R_SUCCtex | cytosol | - | - | -
reverse use variable for SUCRtex | 1000 flux reverse coupling for R_SUCRtex → 1000 ∆rG' reverse coupling for R_SUCRtex + simultaneous use for R_SUCRtex | cytosol | - | - | -
transformed Gibbs energy of reaction for SUCRtex | ∆rG' for R_SUCRtex + ∆rG' reverse coupling for R_SUCRtex ⇌ ∆rG' forward coupling for R_SUCRtex | cytosol | - | - | -
forward use variable for SUCRtex | 1000 flux forward coupling for R_SUCRtex → 1000 ∆rG' forward coupling for R_SUCRtex + simultaneous use for R_SUCRtex | cytosol | - | - | -
forward use variable for FDMO2 | 1000 flux forward coupling for R_FDMO2 → 1000 ∆rG' forward coupling for R_FDMO2 | cytosol | - | - | -
transformed Gibbs energy of reaction for FDMO2 | ∆rG' for R_FDMO2 ⇌ ∆rG' forward coupling for R_FDMO2 | cytosol | - | - | -
forward use variable for LALGP | 1000 flux forward coupling for R_LALGP → 1000 ∆rG' forward coupling for R_LALGP | cytosol | - | - | -
transformed Gibbs energy of reaction for LALGP | ∆rG' for R_LALGP ⇌ ∆rG' forward coupling for R_LALGP | cytosol | - | - | -
forward use variable for AGM4PApp | 1000 flux forward coupling for R_AGM4PApp → 1000 ∆rG' forward coupling for R_AGM4PApp | cytosol | - | - | -
transformed Gibbs energy of reaction for AGM4PApp | ∆rG' for R_AGM4PApp ⇌ ∆rG' forward coupling for R_AGM4PApp | cytosol | - | - | -
reverse use variable for ARABDI | 1000 flux reverse coupling for R_ARABDI → 1000 ∆rG' reverse coupling for R_ARABDI + simultaneous use for R_ARABDI | cytosol | - | - | -
transformed Gibbs energy of reaction for ARABDI | ∆rG' for R_ARABDI + ∆rG' reverse coupling for R_ARABDI ⇌ ∆rG' forward coupling for R_ARABDI | cytosol | - | - | -
forward use variable for ARABDI | 1000 flux forward coupling for R_ARABDI → 1000 ∆rG' forward coupling for R_ARABDI + simultaneous use for R_ARABDI | cytosol | - | - | -
forward use variable for SKMt2pp | 1000 flux forward coupling for R_SKMt2pp → 1000 ∆rG' forward coupling for R_SKMt2pp | cytosol | - | - | -
transformed Gibbs energy of reaction for SKMt2pp | ∆rG' for R_SKMt2pp ⇌ ∆rG' forward coupling for R_SKMt2pp | cytosol | - | - | -
forward use variable for FE2t2pp | 1000 flux forward coupling for R_FE2t2pp → 1000 ∆rG' forward coupling for R_FE2t2pp | cytosol | - | - | -
transformed Gibbs energy of reaction for FE2t2pp | ∆rG' for R_FE2t2pp ⇌ ∆rG' forward coupling for R_FE2t2pp | cytosol | - | - | -
reverse use variable for GLYC2Ptex | 1000 flux reverse coupling for R_GLYC2Ptex → 1000 ∆rG' reverse coupling for R_GLYC2Ptex + simultaneous use for R_GLYC2Ptex | cytosol | - | - | -
transformed Gibbs energy of reaction for GLYC2Ptex | ∆rG' for R_GLYC2Ptex + ∆rG' reverse coupling for R_GLYC2Ptex ⇌ ∆rG' forward coupling for R_GLYC2Ptex | cytosol | - | - | -
forward use variable for GLYC2Ptex | 1000 flux forward coupling for R_GLYC2Ptex → 1000 ∆rG' forward coupling for R_GLYC2Ptex + simultaneous use for R_GLYC2Ptex | cytosol | - | - | -
reverse use variable for PSERtex | 1000 flux reverse coupling for R_PSERtex → 1000 ∆rG' reverse coupling for R_PSERtex + simultaneous use for R_PSERtex | cytosol | - | - | -
transformed Gibbs energy of reaction for PSERtex | ∆rG' for R_PSERtex + ∆rG' reverse coupling for R_PSERtex ⇌ ∆rG' forward coupling for R_PSERtex | cytosol | - | - | -
forward use variable for PSERtex | 1000 flux forward coupling for R_PSERtex → 1000 ∆rG' forward coupling for R_PSERtex + simultaneous use for R_PSERtex | cytosol | - | - | -
reverse use variable for TARTRtex | 1000 flux reverse coupling for R_TARTRtex → 1000 ∆rG' reverse coupling for R_TARTRtex + simultaneous use for R_TARTRtex | cytosol | - | - | -
transformed Gibbs energy of reaction for TARTRtex | ∆rG' for R_TARTRtex + ∆rG' reverse coupling for R_TARTRtex ⇌ ∆rG' forward coupling for R_TARTRtex | cytosol | - | - | -
forward use variable for TARTRtex | 1000 flux forward coupling for R_TARTRtex → 1000 ∆rG' forward coupling for R_TARTRtex + simultaneous use for R_TARTRtex | cytosol | - | - | -
reverse use variable for R5Ptex | 1000 flux reverse coupling for R_R5Ptex → 1000 ∆rG' reverse coupling for R_R5Ptex + simultaneous use for R_R5Ptex | cytosol | - | - | -
transformed Gibbs energy of reaction for R5Ptex | ∆rG' for R_R5Ptex + ∆rG' reverse coupling for R_R5Ptex ⇌ ∆rG' forward coupling for R_R5Ptex | cytosol | - | - | -
forward use variable for R5Ptex | 1000 flux forward coupling for R_R5Ptex → 1000 ∆rG' forward coupling for R_R5Ptex + simultaneous use for R_R5Ptex | cytosol | - | - | -
reverse use variable for THRPtex | 1000 flux reverse coupling for R_THRPtex → 1000 ∆rG' reverse coupling for R_THRPtex + simultaneous use for R_THRPtex | cytosol | - | - | -
transformed Gibbs energy of reaction for THRPtex | ∆rG' for R_THRPtex + ∆rG' reverse coupling for R_THRPtex ⇌ ∆rG' forward coupling for R_THRPtex | cytosol | - | - | -
forward use variable for THRPtex | 1000 flux forward coupling for R_THRPtex → 1000 ∆rG' forward coupling for R_THRPtex + simultaneous use for R_THRPtex | cytosol | - | - | -
reverse use variable for TYRPtex | 1000 flux reverse coupling for R_TYRPtex → 1000 ∆rG' reverse coupling for R_TYRPtex + simultaneous use for R_TYRPtex | cytosol | - | - | -
transformed Gibbs energy of reaction for TYRPtex | ∆rG' for R_TYRPtex + ∆rG' reverse coupling for R_TYRPtex ⇌ ∆rG' forward coupling for R_TYRPtex | cytosol | - | - | -
forward use variable for TYRPtex | 1000 flux forward coupling for R_TYRPtex → 1000 ∆rG' forward coupling for R_TYRPtex + simultaneous use for R_TYRPtex | cytosol | - | - | -
forward use variable for R5PPpp | 1000 flux forward coupling for R_R5PPpp → 1000 ∆rG' forward coupling for R_R5PPpp | cytosol | - | - | -
transformed Gibbs energy of reaction for R5PPpp | ∆rG' for R_R5PPpp ⇌ ∆rG' forward coupling for R_R5PPpp | cytosol | - | - | -
forward use variable for PSP_Lpp | 1000 flux forward coupling for R_PSP_Lpp → 1000 ∆rG' forward coupling for R_PSP_Lpp | cytosol | - | - | -
transformed Gibbs energy of reaction for PSP_Lpp | ∆rG' for R_PSP_Lpp ⇌ ∆rG' forward coupling for R_PSP_Lpp | cytosol | - | - | -
forward use variable for TYRPpp | 1000 flux forward coupling for R_TYRPpp → 1000 ∆rG' forward coupling for R_TYRPpp | cytosol | - | - | -
transformed Gibbs energy of reaction for TYRPpp | ∆rG' for R_TYRPpp ⇌ ∆rG' forward coupling for R_TYRPpp | cytosol | - | - | -
forward use variable for R1PK | 1000 flux forward coupling for R_R1PK → 1000 ∆rG' forward coupling for R_R1PK | cytosol | - | - | -
transformed Gibbs energy of reaction for R1PK | ∆rG' for R_R1PK ⇌ ∆rG' forward coupling for R_R1PK | cytosol | - | - | -
forward use variable for R15BPK | 1000 flux forward coupling for R_R15BPK → 1000 ∆rG' forward coupling for R_R15BPK | cytosol | - | - | -
transformed Gibbs energy of reaction for R15BPK | ∆rG' for R_R15BPK ⇌ ∆rG' forward coupling for R_R15BPK | cytosol | - | - | -
reverse use variable for TAURtex | 1000 flux reverse coupling for R_TAURtex → 1000 ∆rG' reverse coupling for R_TAURtex + simultaneous use for R_TAURtex | cytosol | - | - | -
transformed Gibbs energy of reaction for TAURtex | ∆rG' for R_TAURtex + ∆rG' reverse coupling for R_TAURtex ⇌ ∆rG' forward coupling for R_TAURtex | cytosol | - | - | -
forward use variable for TAURtex | 1000 flux forward coupling for R_TAURtex → 1000 ∆rG' forward coupling for R_TAURtex + simultaneous use for R_TAURtex | cytosol | - | - | -
forward use variable for FACOAE181 | 1000 flux forward coupling for R_FACOAE181 → 1000 ∆rG' forward coupling for R_FACOAE181 | cytosol | - | - | -
transformed Gibbs energy of reaction for FACOAE181 | ∆rG' for R_FACOAE181 ⇌ ∆rG' forward coupling for R_FACOAE181 | cytosol | - | - | -
forward use variable for FACOAE160 | 1000 flux forward coupling for R_FACOAE160 → 1000 ∆rG' forward coupling for R_FACOAE160 | cytosol | - | - | -
transformed Gibbs energy of reaction for FACOAE160 | ∆rG' for R_FACOAE160 ⇌ ∆rG' forward coupling for R_FACOAE160 | cytosol | - | - | -
forward use variable for FACOAE140 | 1000 flux forward coupling for R_FACOAE140 → 1000 ∆rG' forward coupling for R_FACOAE140 | cytosol | - | - | -
transformed Gibbs energy of reaction for FACOAE140 | ∆rG' for R_FACOAE140 ⇌ ∆rG' forward coupling for R_FACOAE140 | cytosol | - | - | -
forward use variable for LEUabcpp | 1000 flux forward coupling for R_LEUabcpp → 1000 ∆rG' forward coupling for R_LEUabcpp | cytosol | - | - | -
transformed Gibbs energy of reaction for LEUabcpp | ∆rG' for R_LEUabcpp ⇌ ∆rG' forward coupling for R_LEUabcpp | cytosol | - | - | -
reverse use variable for L_LACt2rpp | 1000 flux reverse coupling for R_L_LACt2rpp → 1000 ∆rG' reverse coupling for R_L_LACt2rpp + simultaneous use for R_L_LACt2rpp | cytosol | - | - | -
transformed Gibbs energy of reaction for L_LACt2rpp | ∆rG' for R_L_LACt2rpp + ∆rG' reverse coupling for R_L_LACt2rpp ⇌ ∆rG' forward coupling for R_L_LACt2rpp | cytosol | - | - | -
forward use variable for L_LACt2rpp | 1000 flux forward coupling for R_L_LACt2rpp → 1000 ∆rG' forward coupling for R_L_LACt2rpp + simultaneous use for R_L_LACt2rpp | cytosol | - | - | -
forward use variable for MALt2_2pp | 1000 flux forward coupling for R_MALt2_2pp → 1000 ∆rG' forward coupling for R_MALt2_2pp | cytosol | - | - | -
transformed Gibbs energy of reaction for MALt2_2pp | ∆rG' for R_MALt2_2pp ⇌ ∆rG' forward coupling for R_MALt2_2pp | cytosol | - | - | -
reverse use variable for THRtex | 1000 flux reverse coupling for R_THRtex → 1000 ∆rG' reverse coupling for R_THRtex + simultaneous use for R_THRtex | cytosol | - | - | -
transformed Gibbs energy of reaction for THRtex | ∆rG' for R_THRtex + ∆rG' reverse coupling for R_THRtex ⇌ ∆rG' forward coupling for R_THRtex | cytosol | - | - | -
forward use variable for THRtex | 1000 flux forward coupling for R_THRtex → 1000 ∆rG' forward coupling for R_THRtex + simultaneous use for R_THRtex | cytosol | - | - | -
forward use variable for CPGNUtpp | 1000 flux forward coupling for R_CPGNUtpp → 1000 ∆rG' forward coupling for R_CPGNUtpp | cytosol | - | - | -
forward use variable for CPGNUtex | 1000 flux forward coupling for R_CPGNUtex → 1000 ∆rG' forward coupling for R_CPGNUtex | cytosol | - | - | -
transformed Gibbs energy of reaction for CPGNUtex | ∆rG' for R_CPGNUtex ⇌ ∆rG' forward coupling for R_CPGNUtex | cytosol | - | - | -
forward use variable for MALt2_3pp | 1000 flux forward coupling for R_MALt2_3pp → 1000 ∆rG' forward coupling for R_MALt2_3pp | cytosol | - | - | -
transformed Gibbs energy of reaction for MALt2_3pp | ∆rG' for R_MALt2_3pp ⇌ ∆rG' forward coupling for R_MALt2_3pp | cytosol | - | - | -
forward use variable for MALTabcpp | 1000 flux forward coupling for R_MALTabcpp → 1000 ∆rG' forward coupling for R_MALTabcpp | cytosol | - | - | -
transformed Gibbs energy of reaction for MALTabcpp | ∆rG' for R_MALTabcpp ⇌ ∆rG' forward coupling for R_MALTabcpp | cytosol | - | - | -
forward use variable for MALTHXabcpp | 1000 flux forward coupling for R_MALTHXabcpp → 1000 ∆rG' forward coupling for R_MALTHXabcpp | cytosol | - | - | -
transformed Gibbs energy of reaction for MALTHXabcpp | ∆rG' for R_MALTHXabcpp ⇌ ∆rG' forward coupling for R_MALTHXabcpp | cytosol | - | - | -
forward use variable for MALTPTabcpp | 1000 flux forward coupling for R_MALTPTabcpp → 1000 ∆rG' forward coupling for R_MALTPTabcpp | cytosol | - | - | -
transformed Gibbs energy of reaction for MALTPTabcpp | ∆rG' for R_MALTPTabcpp ⇌ ∆rG' forward coupling for R_MALTPTabcpp | cytosol | - | - | -
forward use variable for MALTTRabcpp | 1000 flux forward coupling for R_MALTTRabcpp → 1000 ∆rG' forward coupling for R_MALTTRabcpp | cytosol | - | - | -
transformed Gibbs energy of reaction for MALTTRabcpp | ∆rG' for R_MALTTRabcpp ⇌ ∆rG' forward coupling for R_MALTTRabcpp | cytosol | - | - | -
reverse use variable for THMDtex | 1000 flux reverse coupling for R_THMDtex → 1000 ∆rG' reverse coupling for R_THMDtex + simultaneous use for R_THMDtex | cytosol | - | - | -
transformed Gibbs energy of reaction for THMDtex | ∆rG' for R_THMDtex + ∆rG' reverse coupling for R_THMDtex ⇌ ∆rG' forward coupling for R_THMDtex | cytosol | - | - | -
forward use variable for THMDtex | 1000 flux forward coupling for R_THMDtex → 1000 ∆rG' forward coupling for R_THMDtex + simultaneous use for R_THMDtex | cytosol | - | - | -
forward use variable for MALTTTRabcpp | 1000 flux forward coupling for R_MALTTTRabcpp → 1000 ∆rG' forward coupling for R_MALTTTRabcpp | cytosol | - | - | -
transformed Gibbs energy of reaction for MALTTTRabcpp | ∆rG' for R_MALTTTRabcpp ⇌ ∆rG' forward coupling for R_MALTTTRabcpp | cytosol | - | - | -
forward use variable for MAN6Pt6_2pp | 1000 flux forward coupling for R_MAN6Pt6_2pp → 1000 ∆rG' forward coupling for R_MAN6Pt6_2pp | cytosol | - | - | -
transformed Gibbs energy of reaction for MAN6Pt6_2pp | ∆rG' for R_MAN6Pt6_2pp ⇌ ∆rG' forward coupling for R_MAN6Pt6_2pp | cytosol | - | - | -
forward use variable for FACOAL80t2pp | 1000 flux forward coupling for R_FACOAL80t2pp → 1000 ∆rG' forward coupling for R_FACOAL80t2pp | cytosol | - | - | -
transformed Gibbs energy of reaction for FACOAL80t2pp | ∆rG' for R_FACOAL80t2pp ⇌ ∆rG' forward coupling for R_FACOAL80t2pp | cytosol | - | - | -
forward use variable for PPGPPDP | 1000 flux forward coupling for R_PPGPPDP → 1000 ∆rG' forward coupling for R_PPGPPDP | cytosol | - | - | -
transformed Gibbs energy of reaction for PPGPPDP | ∆rG' for R_PPGPPDP ⇌ ∆rG' forward coupling for R_PPGPPDP | cytosol | - | - | -
forward use variable for MANGLYCptspp | 1000 flux forward coupling for R_MANGLYCptspp → 1000 ∆rG' forward coupling for R_MANGLYCptspp | cytosol | - | - | -
transformed Gibbs energy of reaction for MANGLYCptspp | ∆rG' for R_MANGLYCptspp ⇌ ∆rG' forward coupling for R_MANGLYCptspp | cytosol | - | - | -
forward use variable for METabcpp | 1000 flux forward coupling for R_METabcpp → 1000 ∆rG' forward coupling for R_METabcpp | cytosol | - | - | -
transformed Gibbs energy of reaction for METabcpp | ∆rG' for R_METabcpp ⇌ ∆rG' forward coupling for R_METabcpp | cytosol | - | - | -
reverse use variable for CITtex | 1000 flux reverse coupling for R_CITtex → 1000 ∆rG' reverse coupling for R_CITtex + simultaneous use for R_CITtex | cytosol | - | - | -
transformed Gibbs energy of reaction for CITtex | ∆rG' for R_CITtex + ∆rG' reverse coupling for R_CITtex ⇌ ∆rG' forward coupling for R_CITtex | cytosol | - | - | -
forward use variable for CITtex | 1000 flux forward coupling for R_CITtex → 1000 ∆rG' forward coupling for R_CITtex + simultaneous use for R_CITtex | cytosol | - | - | -
reverse use variable for ACGAtex | 1000 flux reverse coupling for R_ACGAtex → 1000 ∆rG' reverse coupling for R_ACGAtex + simultaneous use for R_ACGAtex | cytosol | - | - | -
transformed Gibbs energy of reaction for ACGAtex | ∆rG' for R_ACGAtex + ∆rG' reverse coupling for R_ACGAtex ⇌ ∆rG' forward coupling for R_ACGAtex | cytosol | - | - | -
forward use variable for ACGAtex | 1000 flux forward coupling for R_ACGAtex → 1000 ∆rG' forward coupling for R_ACGAtex + simultaneous use for R_ACGAtex | cytosol | - | - | -
forward use variable for DDCAtexi | 1000 flux forward coupling for R_DDCAtexi → 1000 ∆rG' forward coupling for R_DDCAtexi | cytosol | - | - | -
forward use variable for TTDCAtexi | 1000 flux forward coupling for R_TTDCAtexi → 1000 ∆rG' forward coupling for R_TTDCAtexi | cytosol | - | - | -
forward use variable for HDCAtexi | 1000 flux forward coupling for R_HDCAtexi → 1000 ∆rG' forward coupling for R_HDCAtexi | cytosol | - | - | -
transformed Gibbs energy of reaction for HDCAtexi | ∆rG' for R_HDCAtexi ⇌ ∆rG' forward coupling for R_HDCAtexi | cytosol | - | - | -
forward use variable for GUACYC | 1000 flux forward coupling for R_GUACYC → 1000 ∆rG' forward coupling for R_GUACYC | cytosol | - | - | -
transformed Gibbs energy of reaction for GUACYC | ∆rG' for R_GUACYC ⇌ ∆rG' forward coupling for R_GUACYC | cytosol | - | - | -
forward use variable for GGPTRCS | 1000 flux forward coupling for R_GGPTRCS → 1000 ∆rG' forward coupling for R_GGPTRCS | cytosol | - | - | -
transformed Gibbs energy of reaction for GGPTRCS | ∆rG' for R_GGPTRCS ⇌ ∆rG' forward coupling for R_GGPTRCS | cytosol | - | - | -
forward use variable for RMNtpp | 1000 flux forward coupling for R_RMNtpp → 1000 ∆rG' forward coupling for R_RMNtpp | cytosol | - | - | -
transformed Gibbs energy of reaction for RMNtpp | ∆rG' for R_RMNtpp ⇌ ∆rG' forward coupling for R_RMNtpp | cytosol | - | - | -
forward use variable for 23PDE2pp | 1000 flux forward coupling for R_23PDE2pp → 1000 ∆rG' forward coupling for R_23PDE2pp | cytosol | - | - | -
transformed Gibbs energy of reaction for 23PDE2pp | ∆rG' for R_23PDE2pp ⇌ ∆rG' forward coupling for R_23PDE2pp | cytosol | - | - | -
forward use variable for 23PDE4pp | 1000 flux forward coupling for R_23PDE4pp → 1000 ∆rG' forward coupling for R_23PDE4pp | cytosol | - | - | -
transformed Gibbs energy of reaction for 23PDE4pp | ∆rG' for R_23PDE4pp ⇌ ∆rG' forward coupling for R_23PDE4pp | cytosol | - | - | -
forward use variable for 23PDE9pp | 1000 flux forward coupling for R_23PDE9pp → 1000 ∆rG' forward coupling for R_23PDE9pp | cytosol | - | - | -
transformed Gibbs energy of reaction for 23PDE9pp | ∆rG' for R_23PDE9pp ⇌ ∆rG' forward coupling for R_23PDE9pp | cytosol | - | - | -
reverse use variable for METDtex | 1000 flux reverse coupling for R_METDtex → 1000 ∆rG' reverse coupling for R_METDtex + simultaneous use for R_METDtex | cytosol | - | - | -
transformed Gibbs energy of reaction for METDtex | ∆rG' for R_METDtex + ∆rG' reverse coupling for R_METDtex ⇌ ∆rG' forward coupling for R_METDtex | cytosol | - | - | -
forward use variable for METDtex | 1000 flux forward coupling for R_METDtex → 1000 ∆rG' forward coupling for R_METDtex + simultaneous use for R_METDtex | cytosol | - | - | -
forward use variable for SUCCt2_3pp | 1000 flux forward coupling for R_SUCCt2_3pp → 1000 ∆rG' forward coupling for R_SUCCt2_3pp | cytosol | - | - | -
transformed Gibbs energy of reaction for SUCCt2_3pp | ∆rG' for R_SUCCt2_3pp ⇌ ∆rG' forward coupling for R_SUCCt2_3pp | cytosol | - | - | -
forward use variable for MNLptspp | 1000 flux forward coupling for R_MNLptspp → 1000 ∆rG' forward coupling for R_MNLptspp | cytosol | - | - | -
transformed Gibbs energy of reaction for MNLptspp | ∆rG' for R_MNLptspp ⇌ ∆rG' forward coupling for R_MNLptspp | cytosol | - | - | -
forward use variable for ATPHs | 1000 flux forward coupling for R_ATPHs → 1000 ∆rG' forward coupling for R_ATPHs | cytosol | - | - | -
transformed Gibbs energy of reaction for ATPHs | ∆rG' for R_ATPHs ⇌ ∆rG' forward coupling for R_ATPHs | cytosol | - | - | -
forward use variable for SARCOX | 1000 flux forward coupling for R_SARCOX → 1000 ∆rG' forward coupling for R_SARCOX | cytosol | - | - | -
transformed Gibbs energy of reaction for SARCOX | ∆rG' for R_SARCOX ⇌ ∆rG' forward coupling for R_SARCOX | cytosol | - | - | -
forward use variable for GTPHs | 1000 flux forward coupling for R_GTPHs → 1000 ∆rG' forward coupling for R_GTPHs | cytosol | - | - | -
transformed Gibbs energy of reaction for GTPHs | ∆rG' for R_GTPHs ⇌ ∆rG' forward coupling for R_GTPHs | cytosol | - | - | -
forward use variable for MN6PP | 1000 flux forward coupling for R_MN6PP → 1000 ∆rG' forward coupling for R_MN6PP | cytosol | - | - | -
transformed Gibbs energy of reaction for MN6PP | ∆rG' for R_MN6PP ⇌ ∆rG' forward coupling for R_MN6PP | cytosol | - | - | -
reverse use variable for NH4tpp | 1000 flux reverse coupling for R_NH4tpp → 1000 ∆rG' reverse coupling for R_NH4tpp + simultaneous use for R_NH4tpp | cytosol | - | - | -
transformed Gibbs energy of reaction for NH4tpp | ∆rG' for R_NH4tpp + ∆rG' reverse coupling for R_NH4tpp ⇌ ∆rG' forward coupling for R_NH4tpp | cytosol | - | - | -
forward use variable for NH4tpp | 1000 flux forward coupling for R_NH4tpp → 1000 ∆rG' forward coupling for R_NH4tpp + simultaneous use for R_NH4tpp | cytosol | - | - | -
forward use variable for 3KGK | 1000 flux forward coupling for R_3KGK → 1000 ∆rG' forward coupling for R_3KGK | cytosol | - | - | -
transformed Gibbs energy of reaction for 3KGK | ∆rG' for R_3KGK ⇌ ∆rG' forward coupling for R_3KGK | cytosol | - | - | -
reverse use variable for METtex | 1000 flux reverse coupling for R_METtex → 1000 ∆rG' reverse coupling for R_METtex + simultaneous use for R_METtex | cytosol | - | - | -
transformed Gibbs energy of reaction for METtex | ∆rG' for R_METtex + ∆rG' reverse coupling for R_METtex ⇌ ∆rG' forward coupling for R_METtex | cytosol | - | - | -
forward use variable for METtex | 1000 flux forward coupling for R_METtex → 1000 ∆rG' forward coupling for R_METtex + simultaneous use for R_METtex | cytosol | - | - | -
forward use variable for F6PP | 1000 flux forward coupling for R_F6PP → 1000 ∆rG' forward coupling for R_F6PP | cytosol | - | - | -
transformed Gibbs energy of reaction for F6PP | ∆rG' for R_F6PP ⇌ ∆rG' forward coupling for R_F6PP | cytosol | - | - | -
forward use variable for NMNPtpp | 1000 flux forward coupling for R_NMNPtpp → 1000 ∆rG' forward coupling for R_NMNPtpp | cytosol | - | - | -
transformed Gibbs energy of reaction for NMNPtpp | ∆rG' for R_NMNPtpp ⇌ ∆rG' forward coupling for R_NMNPtpp | cytosol | - | - | -
reverse use variable for NO2t2rpp | 1000 flux reverse coupling for R_NO2t2rpp → 1000 ∆rG' reverse coupling for R_NO2t2rpp + simultaneous use for R_NO2t2rpp | cytosol | - | - | -
transformed Gibbs energy of reaction for NO2t2rpp | ∆rG' for R_NO2t2rpp + ∆rG' reverse coupling for R_NO2t2rpp ⇌ ∆rG' forward coupling for R_NO2t2rpp | cytosol | - | - | -
forward use variable for NO2t2rpp | 1000 flux forward coupling for R_NO2t2rpp → 1000 ∆rG' forward coupling for R_NO2t2rpp + simultaneous use for R_NO2t2rpp | cytosol | - | - | -
forward use variable for NO3t7pp | 1000 flux forward coupling for R_NO3t7pp → 1000 ∆rG' forward coupling for R_NO3t7pp | cytosol | - | - | -
transformed Gibbs energy of reaction for NO3t7pp | ∆rG' for R_NO3t7pp ⇌ ∆rG' forward coupling for R_NO3t7pp | cytosol | - | - | -
forward use variable for ORNabcpp | 1000 flux forward coupling for R_ORNabcpp → 1000 ∆rG' forward coupling for R_ORNabcpp | cytosol | - | - | -
transformed Gibbs energy of reaction for ORNabcpp | ∆rG' for R_ORNabcpp ⇌ ∆rG' forward coupling for R_ORNabcpp | cytosol | - | - | -
forward use variable for PIuabcpp | 1000 flux forward coupling for R_PIuabcpp → 1000 ∆rG' forward coupling for R_PIuabcpp | cytosol | - | - | -
transformed Gibbs energy of reaction for PIuabcpp | ∆rG' for R_PIuabcpp ⇌ ∆rG' forward coupling for R_PIuabcpp | cytosol | - | - | -
reverse use variable for FRULYSDG | 1000 flux reverse coupling for R_FRULYSDG → 1000 ∆rG' reverse coupling for R_FRULYSDG + simultaneous use for R_FRULYSDG | cytosol | - | - | -
transformed Gibbs energy of reaction for FRULYSDG | ∆rG' for R_FRULYSDG + ∆rG' reverse coupling for R_FRULYSDG ⇌ ∆rG' forward coupling for R_FRULYSDG | cytosol | - | - | -
forward use variable for FRULYSDG | 1000 flux forward coupling for R_FRULYSDG → 1000 ∆rG' forward coupling for R_FRULYSDG + simultaneous use for R_FRULYSDG | cytosol | - | - | -
forward use variable for METDabcpp | 1000 flux forward coupling for R_METDabcpp → 1000 ∆rG' forward coupling for R_METDabcpp | cytosol | - | - | -
transformed Gibbs energy of reaction for METDabcpp | ∆rG' for R_METDabcpp ⇌ ∆rG' forward coupling for R_METDabcpp | cytosol | - | - | -
forward use variable for GDPMNH | 1000 flux forward coupling for R_GDPMNH → 1000 ∆rG' forward coupling for R_GDPMNH | cytosol | - | - | -
transformed Gibbs energy of reaction for GDPMNH | ∆rG' for R_GDPMNH ⇌ ∆rG' forward coupling for R_GDPMNH | cytosol | - | - | -
forward use variable for FACOAL60t2pp | 1000 flux forward coupling for R_FACOAL60t2pp → 1000 ∆rG' forward coupling for R_FACOAL60t2pp | cytosol | - | - | -
transformed Gibbs energy of reaction for FACOAL60t2pp | ∆rG' for R_FACOAL60t2pp ⇌ ∆rG' forward coupling for R_FACOAL60t2pp | cytosol | - | - | -
reverse use variable for IDONt2rpp | 1000 flux reverse coupling for R_IDONt2rpp → 1000 ∆rG' reverse coupling for R_IDONt2rpp + simultaneous use for R_IDONt2rpp | cytosol | - | - | -
transformed Gibbs energy of reaction for IDONt2rpp | ∆rG' for R_IDONt2rpp + ∆rG' reverse coupling for R_IDONt2rpp ⇌ ∆rG' forward coupling for R_IDONt2rpp | cytosol | - | - | -